Reactions with no subsystem in Streptococcus sanguinis VMC66
Subsystem of AGORA2 Streptococcus sanguinis VMC66, a genome-scale metabolic model of Streptococcus sanguinis VMC66, version 2.01. It holds 12 reactions and 12 genes.

- ADP [cytosol] + 4 H+ [extracellular space] + phosphate [cytosol] → ATP [cytosol] + H2O [cytosol] + 3 H+ [cytosol]. ATP synthase (four protons for one ATP) (EC 3.6.3.14), encoded by HMPREF9398_RS03080 and HMPREF9398_RS03100 and HMPREF9398_RS03085 and unknown genes and HMPREF9398_RS03095 and unknown gene and HMPREF9398_RS03090.
- 2 H+ [cytosol] + 0.5 O2 [cytosol] + Ubiquinol-8 [cytosol] → H2O [cytosol] + 2 H+ [extracellular space] + Ubiquinone-8 [cytosol]. cytochrome oxidase bd (ubiquinol-8: 2 protons) (EC 1.10.3.14), encoded by HMPREF9398_RS03740 and unknown genes and HMPREF9398_RS03735 and unknown genes.
- 2 Fe2+ + H+ + NAD+ ⇌ 2 Fe3+ + NADH in the cytosol. Fe2 NAD oxidoreductase, encoded by HMPREF9398_RS02455.
- 0.0079397 10-Formyltetrahydrofolate + 0.0079397 2-Demethylmenaquinone 8 + 0.0079397 5-Methyltetrahydrofolate + 0.0079397 acyl carrier protein + 0.0018061 Peptidoglycan polymer (n subunits) + 0.0079397 Adenosylcobalamin + 0.0018061 Anteisoheptadecanoyllipoteichoic acid (n=24), linked, unsubstituted + 0.0018061 Anteisoheptadecanoyllipoteichoic acid (n=24), linked, N-acetyl-D-glucosamine + 0.0018061 Anteisoheptadecanoyllipoteichoic acid (n=24), linked, D-alanine substituted + 0.0018061 Anteisoheptadecanoyllipoteichoic acid (n=24), linked, glucose substituted + 0.26756 L-alanine + 0.0079397 S-Adenosyl-L-methionine + 0.1934 L-arginine + 0.14833 L-asparagine + 0.14833 L-aspartate + 41.2914 ATP + 0.0079397 calcium(2+) + 0.0079397 Chloride + 0.0085871 cardiolipin (tetraoctadecanoyl, n-C18:0) + 0.0085871 cardiolipin (14-methyl-hexadecanoyl, anteiso-C17) + 0.0085871 cardiolipin (15-methyl-hexadecanoyl, iso-C17) + 0.0079397 CoA + 0.0079397 Co2+ + 0.026124 CTP + 0.0079397 Cu2+ + 0.056954 L-cysteine + 0.015185 dATP + 0.011691 dCTP + 0.011691 dGTP + DNA replication + 0.015185 dTTP + 0.0079397 FAD + 0.0079397 Fe2+ + 0.0079397 Fe3+ + 0.261 L-glutamine + 0.261 L-glutamate + 0.40933 Glycine + 0.0018061 glycerol teichoic acid (n=45), linked, unsubstituted + 0.0018061 glycerol teichoic acid (n=45), linked, D-ala substituted + 0.0018061 glycerol teichoic acid (n=45), linked, glucose substituted + 0.0079397 Reduced glutathione + 0.042403 GTP + 41.257 H+ + 0.081948 L-histidine + 0.0018061 Isoheptadecanoyllipoteichoic acid (n=24), linked, unsubstituted + 0.0018061 Isoheptadecanoyllipoteichoic acid (n=24), linked, N-acetyl-D-glucosamine + 0.0018061 Isoheptadecanoyllipoteichoic acid (n=24), linked, D-alanine substituted + 0.0018061 Isoheptadecanoyllipoteichoic acid (n=24), linked, glucose substituted + 0.27043 L-isoleucine + 0.0079397 potassium + 0.34746 L-leucine + 0.3237 L-lysine + 0.1135 L-methionine + 0.0079397 magnesium + 0.0079397 Mn2+ + 0.0079397 Menaquinone 8 + 0.0079397 NAD+ + 0.0079397 NADP+ + 0.0085871 phosphatidylethanolamine (dioctadecanoyl, n-C18:0) + 0.0085871 Phosphatidylethanolamine (14-methyl-hexadecanoyl, anteiso-C17) + 0.0085871 Phosphatidylethanolamine (15-methyl-hexadecanoyl, iso-C17) + 0.0085871 Phosphatidylglycerol (dioctadecanoyl, n-C18:0) + 0.0085871 Phosphatidylglycerol (14-methyl-hexadecanoyl, anteiso-C17) + 0.0085871 Phosphatidylglycerol (15-methyl-hexadecanoyl, iso-C17) + 0.17619 L-phenylalanine + 0.0079397 Protoheme + 0.16103 L-proline + Protein biosynthesis + 0.0079397 Putrescine + 0.0079397 Pyridoxal 5-phosphate + 0.0079397 Ubiquinone-8 + 0.0079397 Riboflavin + RNA transcription + 0.21675 L-serine + 0.0079397 Siroheme + 0.0079397 sulfate + 0.0079397 Spermidine + 0.0018061 Stearoyllipoteichoic acid (n=24), linked, unsubstituted + 0.0018061 Stearoyllipoteichoic acid (n=24), linked, N-acetyl-D-glucosamine + 0.0018061 Stearoyllipoteichoic acid (n=24), linked, D-alanine substituted + 0.0018061 Stearoyllipoteichoic acid (n=24), linked, glucose substituted + 0.0018061 minor teichoic acid (acetylgalactosamine glucose phosphate, n=30) + 0.0079397 5,6,7,8-Tetrahydrofolate + 0.0079397 Thiamine diphosphate + 0.18684 L-threonine + 0.054496 L-tryptophan + 0.11104 L-tyrosine + 0.0018061 Undecaprenyl diphosphate + 0.028225 UTP + 0.30772 L-valine + 0.0079397 Zinc → 0.0072242 Peptidoglycan polymer (n-1 subunits) + 41.257 ADP + 0.0079397 apoprotein + Produced biomass + 0.0079397 Cobinamide + 0.0079397 5,6-Dimethylbenzimidazole + 45.354 H2O + 41.2491 phosphate + 0.1849 Diphosphate in the cytosol. bio1, no gene assigned.
- H+ + NADH + Riboflavin → NAD+ + Reduced riboflavin in the cytosol. flavin reductase (NAD) (EC 1.5.1.36, 1.5.1.41), encoded by HMPREF9398_RS02585.
- Reduced ferredoxin + NADP+ ⇌ Oxidized ferredoxin + H+ + NADPH in the cytosol. ferredoxin oxidoreductase (EC 1.18.1.2), encoded by WP_002895958.1.
- H+ + Menaquinone 8 + NADH → Menaquinol 8 + NAD+ in the cytosol. NADH dehydrogenase (menaquinone-8 & 0 protons) (EC 1.6.5.3), encoded by WP_002896183.1.
- H+ + NADH + Ubiquinone-8 → NAD+ + Ubiquinol-8 in the cytosol. NADH dehydrogenase (ubiquinone-8 ) (EC 1.6.5.3), encoded by WP_002896183.1.
- 4.5 H+ [cytosol] + NADH [cytosol] + Ubiquinone-8 [cytosol] → 3.5 H+ [extracellular space] + NAD+ [cytosol] + Ubiquinol-8 [cytosol]. NADH dehydrogenase (ubiquinone-8 & 3.5 protons) (EC 1.6.5.3), encoded by WP_002895549.1.
- 3 H+ [cytosol] + Menaquinone 8 [cytosol] + NADH [cytosol] → 2 H+ [extracellular space] + Menaquinol 8 [cytosol] + NAD+ [cytosol]. NADH dehydrogenase (menaquinone-8 & 2 protons) (EC 1.6.5.3), encoded by WP_002895549.1.
- 2-Demethylmenaquinone 8 [cytosol] + 3.8 H+ [cytosol] + NADH [cytosol] → 2-Demethylmenaquinol 8 [cytosol] + 2.8 H+ [extracellular space] + NAD+ [cytosol]. NADH dehydrogenase (demethylmenaquinone-8 & 2.8 protons) (EC 1.6.5.3), encoded by WP_002895549.1.
- 2-Demethylmenaquinone 8 + H+ + NADH → 2-Demethylmenaquinol 8 + NAD+ in the cytosol. NADH dehydrogenase (demethylmenaquinone-8 & 0 protons) (EC 1.6.5.3), encoded by WP_002896183.1.